Pathway: Degradation of aromatic compounds - Brachybacterium sp. SGAir0954
KEGG pathway brr01220
Organism: Brachybacterium sp. SGAir0954 (Prokaryotes > Bacteria > Actinomycetota > Brachybacterium)
Genes are placed on KEGG's reference pathway by orthology. The organism may not use every step.
Class: Pathway map

Microorganisms are known to be capable of degrading diverse chemical substances including man-made chemicals in the environment that are mostly aromatic compounds. This diagram illustrates combination patterns of reaction modules for biodegradation of aromatic compounds, consisting of three main types of ring dihydroxylation modules, followed by meta- or ortho-cleavage modules, together with an optional preprocessing module for converting methyl group to carboxyl group on the aromatic ring.

Reactions:
* Catechol => 2-Hydroxymuconate semialdehyde. Catechol + Oxygen <=> 2-Hydroxymuconate semialdehyde (R00816, EC 1.13.11.2). Catalysed by catechol 2,3-dioxygenase: C1N80_02105.
* 4-Methylcatechol => 2-Hydroxy-5-methyl-cis,cis-muconic semialdehyde. 4-Methylcatechol + Oxygen <=> 2-Hydroxy-5-methyl-cis,cis-muconic semialdehyde (R05295, EC 1.13.11.2). Catalysed by catechol 2,3-dioxygenase: C1N80_02105.
* trans-Cinnamate => cis-3-(3-Carboxyethenyl)-3,5-cyclohexadiene-1,2-diol. trans-Cinnamate + Oxygen + NADH + H+ <=> cis-3-(3-Carboxyethenyl)-3,5-cyclohexadiene-1,2-diol + NAD+ (R06783, EC 1.14.12.19). Catalysed by 3-phenylpropionate/trans-cinnamate dioxygenase ferredoxin reductase component: C1N80_01285; 3-phenylpropionate/trans-cinnamate dioxygenase ferredoxin component: C1N80_11610.
* 2-Oxo-2,3-dihydrofuran-5-acetate => 3-Oxoadipate. 2-Oxo-2,3-dihydrofuran-5-acetate + H2O <=> 3-Oxoadipate (R02991, EC 3.1.1.24). Catalysed by 3-oxoadipate enol-lactonase: C1N80_03045, C1N80_07735.
* 2-Carboxy-2,5-dihydro-5-oxofuran-2-acetate => 2-Oxo-2,3-dihydrofuran-5-acetate. 2-Carboxy-2,5-dihydro-5-oxofuran-2-acetate <=> 2-Oxo-2,3-dihydrofuran-5-acetate + CO2 (R03470, EC 4.1.1.44). Catalysed by 4-carboxymuconolactone decarboxylase: C1N80_07585.
* 2,3-Dihydroxytoluene => 2-Hydroxy-6-keto-2,4-heptadienoate. 2,3-Dihydroxytoluene + Oxygen <=> 2-Hydroxy-6-keto-2,4-heptadienoate (R04089, EC 1.13.11.2). Catalysed by catechol 2,3-dioxygenase: C1N80_02105.
* epsilon-Caprolactone => 6-Hydroxyhexanoic acid. epsilon-Caprolactone + H2O <=> 6-Hydroxyhexanoic acid (R03751, EC 3.1.1.17, 3.1.1.83). Catalysed by gluconolactonase: C1N80_09980; epsilon-lactone hydrolase: C1N80_00110, C1N80_01585.
* 3-Vinylcatechol => 2-Hydroxy-6-oxoocta-2,4,7-trienoate. 3-Vinylcatechol + Oxygen <=> 2-Hydroxy-6-oxoocta-2,4,7-trienoate (R05404, EC 1.13.11.2). Catalysed by catechol 2,3-dioxygenase: C1N80_02105.
* (4R,7R)-4-Isopropenyl-7-methyl-2-oxo-oxepanone => (3R)-6-Hydroxy-3-isopropenyl-heptanoate. (4R,7R)-4-Isopropenyl-7-methyl-2-oxo-oxepanone + H2O <=> (3R)-6-Hydroxy-3-isopropenyl-heptanoate (R06390, EC 3.1.1.83). Catalysed by epsilon-lactone hydrolase: C1N80_00110, C1N80_01585.
* Phenylpropanoate => cis-3-(Carboxy-ethyl)-3,5-cyclo-hexadiene-1,2-diol. Phenylpropanoate + Oxygen + NADH + H+ <=> cis-3-(Carboxy-ethyl)-3,5-cyclo-hexadiene-1,2-diol + NAD+ (R06782, EC 1.14.12.19). Catalysed by 3-phenylpropionate/trans-cinnamate dioxygenase ferredoxin reductase component: C1N80_01285; 3-phenylpropionate/trans-cinnamate dioxygenase ferredoxin component: C1N80_11610.
* 1-Hydroxymethylnaphthalene => 1-Naphthaldehyde. 1-Hydroxymethylnaphthalene + NAD+ <=> 1-Naphthaldehyde + NADH + H+ (R06917, EC 1.1.1.1). Catalysed by alcohol dehydrogenase, propanol-preferring: C1N80_00055.
* (2-Naphthyl)methanol => 2-Naphthaldehyde. (2-Naphthyl)methanol + NAD+ <=> 2-Naphthaldehyde + NADH + H+ (R06927, EC 1.1.1.1). Catalysed by alcohol dehydrogenase, propanol-preferring: C1N80_00055.
